Lactobacillus casei strain N87 (Tjmoutinho/Lactobacillus): Fatty acid elongation
Organism: Lacticaseibacillus casei
6 reactions and 1 gene.
The model file names no subsystems; reactions are grouped by the subsystem or pathway that their identifiers have in BiGG, VMH, KEGG or MetaCyc, so a group may be only a fragment of its pathway.

1. Hexanoyl-CoA:acetyl-CoA C-acyltransferase (rxn03248_c), EC 2.3.1.16
   Acetyl-CoA + Hexanoyl-CoA <=> CoA + 3-Oxooctanoyl-CoA  (cytosol)
   Genes: 1582__SBML_DOT.SBML_DOT__peg_._1388

2. Octanoyl-CoA:acetyl-CoA C-acyltransferase (rxn02680_c), EC 2.3.1.16
   Acetyl-CoA + Octanoyl-CoA <=> CoA + 3-Oxodecanoyl-CoA  (cytosol)
   Genes: 1582__SBML_DOT.SBML_DOT__peg_._1388

3. myristoyl-CoA:acetylCoA C-myristoyltransferase (rxn02804_c), EC 2.3.1.155, 2.3.1.16
   Acetyl-CoA + Myristoyl-CoA <=> CoA + 3-Oxopalmitoyl-CoA  (cytosol)
   Genes: 1582__SBML_DOT.SBML_DOT__peg_._1388

4. Decanoyl-CoA:acetyl-CoA C-acyltransferase (rxn03243_c), EC 2.3.1.16
   Acetyl-CoA + Decanoyl-CoA <=> CoA + 3-Oxododecanoyl-CoA  (cytosol)
   Genes: 1582__SBML_DOT.SBML_DOT__peg_._1388

5. butanoyl-CoA:acetyl-CoA C-butanoyltransferase (rxn00874_c), EC 2.3.1.16, 2.3.1.9
   Acetyl-CoA + Butyryl-CoA <=> CoA + 3-Oxohexanoyl-CoA  (cytosol)
   Genes: 1582__SBML_DOT.SBML_DOT__peg_._1388 or 1582__SBML_DOT.SBML_DOT__peg_._1388

6. Lauroyl-CoA:acetyl-CoA C-acyltransferase (rxn06510_c), EC 2.3.1.16
   Acetyl-CoA + Lauroyl-CoA <=> CoA + 3-Oxotetradecanoyl-CoA  (cytosol)
   Genes: 1582__SBML_DOT.SBML_DOT__peg_._1388